Cardiolipin Biosynthesis CL(14:0/14:0/18:0/24:0) (SMP0198920)

Organism: Homo sapiens
Category: Metabolite Pathway / Metabolic

Reactions among these elements:
1. Dihydroxyacetone phosphate + NADH => Glycerol 3-phosphate + NAD; catalysed by Glycerol-3-phosphate dehydrogenase [NAD(+)], cytoplasmic (GPD1)
2. CDP-DG(14:0/14:0) + Glycerol 3-phosphate => PGP(14:0/14:0) + Cytidine monophosphate; catalysed by CDP-diacylglycerol--glycerol-3-phosphate 3-phosphatidyltransferase, mitochondrial
3. Tetradecanoyl-CoA  + Glycerol 3-phosphate => Coenzyme A + LysoPA(14:0/0:0); catalysed by Glycerol-3-phosphate acyltransferase (GPAM), glycerol-3-phosphate acyltransferase
4. LysoPA(14:0/0:0) + Tetradecanoyl-CoA  => Coenzyme A + PA(14:0/14:0); catalysed by 1-Acyl-sn-glycerol-3-phosphate acyltransferase epsilon

Proteins:
Glycerol-3-phosphate dehydrogenase [NAD(+)], cytoplasmic (GPD1, P21695); 1-Acyl-sn-glycerol-3-phosphate acyltransferase epsilon (AGPAT5, Q9NUQ2); Phosphatidate cytidylyltransferase 2 (CDS2, O95674); CDP-diacylglycerol--glycerol-3-phosphate 3-phosphatidyltransferase, mitochondrial (PGS1, Q32NB8); Phosphatidylglycerophosphatase and protein-tyrosine phosphatase 1 (PTPMT1, Q8WUK0); Cardiolipin synthase (CRLS1, Q9UJA2); Glycerol-3-phosphate acyltransferase

Genes in the diagram:
GPAM

Metabolites:
CDP-DG(14:0/14:0); CDP-DG(18:0/24:0); CL(14:0/14:0/18:0/24:0); Coenzyme A; Cytidine monophosphate; Cytidine triphosphate; Dihydroxyacetone phosphate; Glycerol 3-phosphate; Hydrogen Ion; LysoPA(14:0/0:0); NAD; NADH; PA(14:0/14:0); PG(16:0/16:0); PGP(14:0/14:0); Phosphate; Pyrophosphate; Tetradecanoyl-CoA ; Water

Description:
Cardiolipin (CL) is an important component of the inner mitochondrial membrane where it constitutes about 20% of the total lipid composition. It is essential for the optimal function of numerous enzymes that are involved in mitochondrial energy metabolism (Wikipedia). Cardiolipin biosynthesis occurs mainly in the mitochondria, but there also exists an alternative synthesis route for CDP-diacylglycerol that takes place in the endoplasmic reticulum. This second route may supplement this pathway. All membrane-localized enzymes are coloured dark green in the image. First, dihydroxyacetone phosphate (or glycerone phosphate) from glycolysis is used by the cytosolic enzyme glycerol-3-phosphate dehydrogenase [NAD(+)] to synthesize sn-glycerol 3-phosphate. Second, the mitochondrial outer membrane enzyme glycerol-3-phosphate acyltransferase esterifies an acyl-group to the sn-1 position of sn-glycerol 3-phosphate to form 1-acyl-sn-glycerol 3-phosphate (lysophosphatidic acid or LPA). Third, the enzyme 1-acyl-sn-glycerol-3-phosphate acyltransferase converts LPA into phosphatidic acid (PA or 1,2-diacyl-sn-glycerol 3-phosphate) by esterifying an acyl-group to the sn-2 position of the glycerol backbone. PA is then transferred to the inner mitochondrial membrane to continue cardiolipin synthesis. Fourth, magnesium-dependent phosphatidate cytidylyltransferase catalyzes the conversion of PA into CDP-diacylglycerol. Fifth, CDP-diacylglycerol--glycerol-3-phosphate 3-phosphatidyltransferase synthesizes phosphatidylglycerophosphate (PGP). Sixth, phosphatidylglycerophosphatase and protein-tyrosine phosphatase dephosphorylates PGP to form phosphatidylglycerol (PG). Last, cardiolipin synthase catalyzes the synthesis of cardiolipin by transferring a phosphatidyl group from a second CDP-diacylglycerol to PG. It requires a divalent metal cation cofactor.

References:
PMID 16678169, PMID 21173190, PMID 22409430, PMID 16460752, PMID 24549054, PMID 7772607, PMID 14702039, PMID 17974005